Biotin metabolism in Thermoactinomyces vulgaris
Subsystem of 2026.10 (emmamglass/ProbioticsAndWomensHealth), a genome-scale metabolic model of Thermoactinomyces vulgaris. It holds 4 reactions and 5 genes.
The model file names no subsystems; reactions are grouped by the subsystem or pathway that their identifiers have in BiGG, VMH, KEGG or MetaCyc, so a group may be only a fragment of its pathway.
The model names genes by KEGG entries, such as wci:WS105_0555. These are probably homologs, not this organism's own genes.

1. Biotin:CoA ligase (AMP-forming) (rxn00792_c), EC 6.2.1.11, 6.3.4.10, 6.3.4.11
   BIOT + ATP -> Biotinyl-5-AMP + PPi  (cytosol)
   Genes: wci:WS105_0555 or thi:THI_0754 or tvu:AB849_011810

2. Biotinyl-5'-AMP:apo-[carboxylase] ligase (AMP-forming) (rxn06864_c), EC 6.3.4.10, 6.3.4.11, 6.3.4.15
   Apo-[carboxylase] + Biotinyl-5-AMP <-> Holo-[carboxylase] + AMP + 2 H+  (cytosol)
   Genes: wci:WS105_0555 or thi:THI_0754 or tvu:AB849_011810

3. S-Adenosyl-L-Methionine:Malonyl-Coa O-Methyltransferase (rxn16385_c), EC 2.1.1.197
   S-Adenosyl-L-methionine + Malonyl-CoA <-> Malonyl-CoA methyl ester + S-Adenosyl-homocysteine  (cytosol)
   Genes: vcz:VAB027_1795

4. 7,8-Diaminononanoate:carbon-dioxide cyclo-ligase (rxn27785_c), EC 6.3.3.3
   7-8-Diaminononanoate + ATP + CO2 -> Dethiobiotin + ADP + Phosphate + 3 H+  (cytosol)
   Genes: sgl:SG1466

Genes: wci:WS105_0555, thi:THI_0754, tvu:AB849_011810, vcz:VAB027_1795, sgl:SG1466